One subsystem of reduced_model_S38 (LewisLabUCSD/iCHO3K), a genome-scale metabolic model of an organism or community that the file does not name: 19 reactions and 24 genes.

reaction | equation | compartment | EC | gene rule | PMID
3-sulfino-alanine transaminase (irreversible) | 2-oxoglutarate + 3-sulfino-l-alanine => l-glutamate(1-) + 3-sulfinopyruvate | cytosol | 2.6.1.1 | Got1 | -
3-sulfinopyruvate hydrolase (spotaneous reaction) | h2o + 3-sulfinopyruvate => H+ + pyruvate + sulfite | cytosol | 3.13.1 | - | -
cysteine transaminase | 2-oxoglutarate + l-cysteine <=> l-glutamate(1-) + mercaptopyruvate | cytosol | 2.6.1.1, 2.6.1.3 | Got1 | -
L-Cysteate:2-oxoglutarate aminotransferase | 2-oxoglutarate + l-cysteate <=> l-glutamate(1-) + 3-sulfopyruvate | cytosol | 2.6.1.1 | Got1 | -
L-sulfolactate dehydrogenase (NAD+) | NAD+ + (s)-3-sulfonatolactate(2-) <=> H+ + NADH + 3-sulfopyruvate | cytosol | 1.1.1.310 | Mdh1 or Mdh1b | -
3-mercaptopyruvate sulfurtransferase | mercaptopyruvate + hydrogen cyanide => H+ + pyruvate + thiocyanate | cytosol | 2.8.1.2 | Mpst | -
3-sulfino-alanine transaminase (irreversible), mitochondrial | 2-oxoglutarate + 3-sulfino-l-alanine => l-glutamate(1-) + 3-sulfinopyruvate | mitochondrion | 2.6.1.1 | Got2 | -
3-sulfinopyruvate hydrolase (spotaneous reaction), mitochondrial | h2o + 3-sulfinopyruvate => pyruvate + H+ + sulfite | mitochondrion | 3.13.1 | - | -
3-Mercaptopyruvate:Cyanide Sulfurtransferase | sulfite + 3-mercaptopyruvate => pyruvate + thiosulfate | mitochondrion | - | Mpst or Tst | -
cysteine transaminase (mitochondrial) | 2-oxoglutarate + l-cysteine <=> l-glutamate(1-) + 3-mercaptopyruvate | mitochondrion | 2.6.1.1, 2.6.1.3 | Got2 | -
DNA (cytosine-5-)-methyltransferase, nucleus | s-adenosyl-l-methionine + DNA => s-adenosyl-l-homocysteine + dna 5-methylcytosine + H+ | nucleus | 2.1.1.37 | Dnmt1 or Trdmt1 or LOC100751727 or Dnmt3a | -
GAUGE-R07364 | o2 + 1,2-dihydroxy-5-(methylthio)pent-1-en-3-one <=> formate + 4-methylthio-2-oxobutanoate | cytosol | - | LOC100754671 or Adi1 | -
NADPH:CoA-glutathione oxidoreductase EC:1.8.1.9 | NADP+ + 2 l-cysteine <=> H+ + NADPH + l-cystine | cytosol | 1.8.1.10 | Txnrd1 or Txnrd2 | -
L-sulfolactate transport (cytosol to extracellular) | (s)-3-sulfonatolactate(2-) [cytosol] => (s)-3-sulfonatolactate(2-) [extracellular space] | several | - | - | -
Putrescine:oxygen oxidoreductase (deaminating) | putrescine + o2 + h2o => hydrogen peroxide + ammonium + 4-aminobutanal | extracellular space | 1.4.3.10, 1.4.3.22, 1.4.3.6 | LOC100771382 or LOC100763954 | -
adenosylhomocysteinase | h2o + s-adenosyl-l-homocysteine <=> l-homocysteine + adenosine | cytosol | - | Ahcy or Ahcyl1 or Ahcyl2 | -
methionine synthase | l-homocysteine + 5-methyltetrahydrofolate => H+ + l-methionine + 5,6,7,8-tetrahydrofolate | cytosol | 2.1.1.13 | Mtr | -
methionine adenosyltransferase | atp c10h12n5o13p3 + h2o + l-methionine => diphosphate + s-adenosyl-l-methionine + phosphate | cytosol | 2.5.1.6 | Mat1a or (Mat2b and Mat2a) | -
S-Adenosyl-L-Methionine:DNA (Cytosine-5-)-Methyltransferase | s-adenosyl-l-methionine + DNA => H+ + s-adenosyl-l-homocysteine + dna 5-methylcytosine | cytosol | - | LOC100751727 or Dnmt3a or Dnmt1 or Dnmt3l | -

Genes: Got1, Got2, Ahcy, Ahcyl1, Ahcyl2, Dnmt1, Trdmt1, LOC100751727, Dnmt3a, LOC100754671, Adi1, Dnmt3l, Mpst, Tst, Mat1a, Mat2b, Mat2a, Mtr, Txnrd1, Txnrd2, Mdh1, Mdh1b, LOC100771382, LOC100763954

Subsystem: METHIONINE AND CYSTEINE METABOLISM